Pathway: Glycolysis / Gluconeogenesis - Mycoplasmoides gallisepticum S6
KEGG pathway mgz00010
Organism: Mycoplasmoides gallisepticum S6 (Prokaryotes > Bacteria > Mycoplasmatota > Mycoplasmoides)
Genes are placed on KEGG's reference pathway by orthology. The organism may not use every step.
Class: Metabolism > Carbohydrate metabolism

[Glycolysis, core module involving three-carbon compounds (module M00002, complete in this genome)]
1) Glycerone phosphate <=> D-Glyceraldehyde 3-phosphate. D-Glyceraldehyde 3-phosphate <=> Glycerone phosphate (R01015, EC 5.3.1.1). Catalysed by triosephosphate isomerase (TIM): tpiA (GCW_03290).
2) D-Glyceraldehyde 3-phosphate <=> 3-Phospho-D-glyceroyl phosphate. D-Glyceraldehyde 3-phosphate + Orthophosphate + NAD+ <=> 3-Phospho-D-glyceroyl phosphate + NADH + H+ (R01061, EC 1.2.1.12). Catalysed by glyceraldehyde 3-phosphate dehydrogenase (phosphorylating): gapd (GCW_01780), GCW_93187.
3) 3-Phospho-D-glyceroyl phosphate <=> 3-Phospho-D-glycerate. ATP + 3-Phospho-D-glycerate <=> ADP + 3-Phospho-D-glyceroyl phosphate (R01512, EC 2.7.2.3). Catalysed by phosphoglycerate kinase: pgk (GCW_01785).
4) 3-Phospho-D-glycerate <=> 2-Phospho-D-glycerate. 2-Phospho-D-glycerate <=> 3-Phospho-D-glycerate (R01518, EC 5.4.2.12). Catalysed by 2,3-bisphosphoglycerate-independent phosphoglycerate mutase: gpmI (GCW_03285).
5) 2-Phospho-D-glycerate <=> Phosphoenolpyruvate. 2-Phospho-D-glycerate <=> Phosphoenolpyruvate + H2O (R00658, EC 4.2.1.11). Catalysed by enolase 1/2/3: eno (GCW_02860).
6) Phosphoenolpyruvate => Pyruvate. ATP + Pyruvate <=> ADP + Phosphoenolpyruvate (R00200, EC 2.7.1.40). Catalysed by pyruvate kinase: pykF (GCW_02720).

[Pyruvate oxidation, pyruvate => acetyl-CoA (module M00307, complete in this genome)]
1) Pyruvate + Thiamin diphosphate => 2-(alpha-Hydroxyethyl)thiamine diphosphate. Pyruvate + Thiamin diphosphate <=> 2-(alpha-Hydroxyethyl)thiamine diphosphate + CO2 (R00014, EC 1.2.4.1). Catalysed by pyruvate dehydrogenase E1 component subunit alpha: acoA (GCW_02750); pyruvate dehydrogenase E1 component subunit beta: acoB (GCW_02745).
2) 2-(alpha-Hydroxyethyl)thiamine diphosphate + Enzyme N6-(lipoyl)lysine <=> [Dihydrolipoyllysine-residue acetyltransferase] S-acetyldihydrolipoyllysine + Thiamin diphosphate (R03270, EC 1.2.4.1). Catalysed by pyruvate dehydrogenase E1 component subunit alpha: acoA; pyruvate dehydrogenase E1 component subunit beta: acoB.
3) [Dihydrolipoyllysine-residue acetyltransferase] S-acetyldihydrolipoyllysine <=> Acetyl-CoA + Enzyme N6-(dihydrolipoyl)lysine. Acetyl-CoA + Enzyme N6-(dihydrolipoyl)lysine <=> CoA + [Dihydrolipoyllysine-residue acetyltransferase] S-acetyldihydrolipoyllysine (R02569, EC 2.3.1.12). Catalysed by pyruvate dehydrogenase E2 component (dihydrolipoyllysine-residue acetyltransferase): aceF (GCW_02740).
Alternative to steps 1-3: Pyruvate => Acetyl-CoA. Pyruvate + CoA + NAD+ <=> Acetyl-CoA + CO2 + NADH + H+ (R00209, EC 1.2.1.104). Catalysed by pyruvate dehydrogenase E1 component subunit alpha: acoA; pyruvate dehydrogenase E1 component subunit beta: acoB; dihydrolipoyl dehydrogenase: lpd (GCW_02735); pyruvate dehydrogenase E2 component (dihydrolipoyllysine-residue acetyltransferase): aceF.
4) Enzyme N6-(dihydrolipoyl)lysine <=> Enzyme N6-(lipoyl)lysine. Enzyme N6-(dihydrolipoyl)lysine + NAD+ <=> Enzyme N6-(lipoyl)lysine + NADH + H+ (R07618, EC 1.8.1.4). Catalysed by dihydrolipoyl dehydrogenase: lpd.

[Glycolysis (Embden-Meyerhof pathway), glucose => pyruvate (module M00001, partly present)]
1) alpha-D-Glucose => alpha-D-Glucose 6-phosphate. Reaction R01786 or R02189 or R09085. No gene is listed for this step.
2) alpha-D-Glucose 6-phosphate <=> D-Fructose 6-phosphate (R13199, EC 5.3.1.9). Catalysed by glucose-6-phosphate isomerase: pgi (GCW_03575).
3) D-Fructose 6-phosphate => D-Fructose 1,6-bisphosphate. ATP + D-Fructose 6-phosphate <=> ADP + D-Fructose 1,6-bisphosphate (R00756, EC 2.7.1.11). Catalysed by 6-phosphofructokinase 1: pfkA (GCW_02725).
4) D-Fructose 1,6-bisphosphate <=> Glycerone phosphate + D-Glyceraldehyde 3-phosphate (R01068, EC 4.1.2.13). Catalysed by fructose-bisphosphate aldolase, class II: fba (GCW_03700).
5) Glycerone phosphate <=> D-Glyceraldehyde 3-phosphate. Reaction R01015 (tpiA), as in step 1 of module M00002.
6) D-Glyceraldehyde 3-phosphate <=> 3-Phospho-D-glyceroyl phosphate. Reaction R01061 (gapd, GCW_93187), as in step 2 of module M00002.
7) 3-Phospho-D-glyceroyl phosphate <=> 3-Phospho-D-glycerate. Reaction R01512 (pgk), as in step 3 of module M00002.
8) 3-Phospho-D-glycerate <=> 2-Phospho-D-glycerate. Reaction R01518 (gpmI), as in step 4 of module M00002.
9) 2-Phospho-D-glycerate <=> Phosphoenolpyruvate. Reaction R00658 (eno), as in step 5 of module M00002.
10) Phosphoenolpyruvate => Pyruvate. Reaction R00200 (pykF), as in step 6 of module M00002.

[Further reactions]
alpha-D-Glucose 6-phosphate <=> beta-D-Glucose 6-phosphate (R02739, EC 5.3.1.9). Catalysed by glucose-6-phosphate isomerase: pgi.
alpha-D-Glucose 6-phosphate <=> beta-D-Fructose 6-phosphate (R02740, EC 5.3.1.9). Catalysed by glucose-6-phosphate isomerase: pgi.
D-Glyceraldehyde 3-phosphate => 3-Phospho-D-glycerate. D-Glyceraldehyde 3-phosphate + NADP+ + H2O <=> 3-Phospho-D-glycerate + NADPH + H+ (R01058, EC 1.2.1.9). Catalysed by glyceraldehyde-3-phosphate dehydrogenase (NADP+): putA (GCW_00770).
Acetaldehyde <=> Acetate. Acetaldehyde + NAD+ + H2O <=> Acetate + NADH + H+ (R00710, EC 1.2.1.3). Catalysed by aldehyde dehydrogenase (NAD+): GCW_04000.
(S)-Lactate <=> Pyruvate. (S)-Lactate + NAD+ <=> Pyruvate + NADH + H+ (R00703, EC 1.1.1.27). Catalysed by L-lactate dehydrogenase: ldh (GCW_00390).
D-Glucose => alpha-D-Glucose 6-phosphate. Protein N(pi)-phospho-L-histidine + D-Glucose <=> Protein histidine + alpha-D-Glucose 6-phosphate (R02738, EC 2.7.1.199). Catalysed by glucose PTS system EIICBA or EIICB component: ptsG_1 (GCW_00765).

[Modules complete in this genome]
Glycolysis, core module involving three-carbon compounds (M00002)
Pyruvate oxidation, pyruvate => acetyl-CoA (M00307)
